AGORA2 Escherichia coli KTE85: Glycerophospholipid metabolism (part 2 of 2)
Organism: Escherichia coli KTE85
207 reactions and 80 genes.

105. isotetradecanoyl-glycerol-3-phosphate O-acyltransferase, EC 2.3.1.15
   Glycerol 3-phosphate + H+ + fa1coa,Iso-C14:0 CoA Isotetradecanoyl-CoA -> 1-isotetradecanoyl-sn-glycerol 3-phosphate (12-methyl-tridecanoyl, iso-C14) + CoA  (cytosol)
   Genes: (WGO_RS01750 or WP_001272796.1) or (WGO_RS07055 and WGO_RS18790)

106. isotetradecanoyl-1-acylglycerol-3-phosphate O-acyltransferase, EC 2.3.1.51
   1-isotetradecanoyl-sn-glycerol 3-phosphate (12-methyl-tridecanoyl, iso-C14) + fa1coa,Iso-C14:0 CoA Isotetradecanoyl-CoA -> CoA + H+ + 1,2-diisotetradecanoyl-sn-glycerol 3-phosphate (12-methyl-tridecanoyl, iso-C14)  (cytosol)
   Genes: WP_000965712.1 or WGO_RS07315

107. isotetradecanoyl-phosphatidate cytidylyltransferase, EC 2.7.7.41
   CTP + H+ + 1,2-diisotetradecanoyl-sn-glycerol 3-phosphate (12-methyl-tridecanoyl, iso-C14) -> CDP-1,2-diisotetradecanoylglycerol (12-methyl-tridecanoyl, iso-C14) + Diphosphate  (cytosol)
   Genes: WP_000922441.1 or WGO_RS16880 or WGO_RS17130

108. isotetradecanoyl-CDPdiacylglycerolsn-glycerol-3-phosphate 3-phosphatidyltransferase, EC 2.7.8.5
   CDP-1,2-diisotetradecanoylglycerol (12-methyl-tridecanoyl, iso-C14) + Glycerol 3-phosphate -> CMP + H+ + Phosphatidylglycerophosphate (12-methyltridecanoyl, iso-C14)  (cytosol)
   Genes: WP_001538881.1 or WGO_RS14120 or WGO_RS16885

109. isotetradecanoyl-Phosphatidylglycerophosphate phosphohydrolase, EC 3.1.3.27
   H2O + Phosphatidylglycerophosphate (12-methyltridecanoyl, iso-C14) -> Phosphatidylglycerol (12-methyltridecanoyl, iso-C14) + phosphate  (cytosol)
   Genes: (WP_000154044.1 or WGO_RS23535) or (WP_001538697.1 or WGO_RS17905)

110. isotetradecanoyl-CDPdiacylglycerol-serine O-phosphatidyltransferase, EC 2.7.8.8
   CDP-1,2-diisotetradecanoylglycerol (12-methyl-tridecanoyl, iso-C14) + L-serine -> CMP + H+ + Phosphatidylserine (12-methyl-tridecanoyl, iso-C14)  (cytosol)
   Genes: WGO_RS10230

111. isotetradecanoyl-phosphatidylserine decarboxylase, EC 4.1.1.65
   H+ + Phosphatidylserine (12-methyl-tridecanoyl, iso-C14) -> CO2 + Phosphatidylethanolamine (12-methyl-tridecanoyl, iso-C14)  (cytosol)
   Genes: WGO_RS00665

112. isopentadecanoyl-glycerol-3-phosphate O-acyltransferase, EC 2.3.1.15
   Glycerol 3-phosphate + H+ + fa3coa,Iso-C15:0 CoA Isopentadecanoyl-CoA -> 1-isopentadecanoyl-sn-glycerol 3-phosphate (13-methyl-tetradecanoyl, iso-C15) + CoA  (cytosol)
   Genes: (WGO_RS01750 or WP_001272796.1) or (WGO_RS18790 and WGO_RS07055)

113. isopentadecanoyl-1-acylglycerol-3-phosphate O-acyltransferase, EC 2.3.1.51
   1-isopentadecanoyl-sn-glycerol 3-phosphate (13-methyl-tetradecanoyl, iso-C15) + fa3coa,Iso-C15:0 CoA Isopentadecanoyl-CoA -> CoA + H+ + 1,2-diisopentadecanoyl-sn-glycerol 3-phosphate (13-methyl-tetradecanoyl, iso-C15)  (cytosol)
   Genes: WGO_RS07315 or WP_000965712.1

114. isopentadecanoyl-phosphatidate cytidylyltransferase, EC 2.7.7.41
   CTP + H+ + 1,2-diisopentadecanoyl-sn-glycerol 3-phosphate (13-methyl-tetradecanoyl, iso-C15) -> CDP-1,2-diisopentadecanoylglycerol (13-methyl-tetradecanoyl, iso-C15) + Diphosphate  (cytosol)
   Genes: WP_000922441.1 or WGO_RS17130 or WGO_RS16880

115. isopentadecanoyl-CDPdiacylglycerolsn-glycerol-3-phosphate 3-phosphatidyltransferase, EC 2.7.8.5
   CDP-1,2-diisopentadecanoylglycerol (13-methyl-tetradecanoyl, iso-C15) + Glycerol 3-phosphate -> CMP + H+ + Phosphatidylglycerophosphate (13-methyltetradecanoyl, iso-C15)  (cytosol)
   Genes: WGO_RS14120 or WP_001538881.1 or WGO_RS16885

116. isopentadecanoyl-Phosphatidylglycerophosphate phosphohydrolase, EC 3.1.3.27
   H2O + Phosphatidylglycerophosphate (13-methyltetradecanoyl, iso-C15) -> Phosphatidylglycerol (13-methyltetradecanoyl, iso-C15) + phosphate  (cytosol)
   Genes: (WP_000154044.1 or WGO_RS23535) or (WGO_RS17905 or WP_001538697.1)

117. isopentadecanoyl-CDPdiacylglycerol-serine O-phosphatidyltransferase, EC 2.7.8.8
   CDP-1,2-diisopentadecanoylglycerol (13-methyl-tetradecanoyl, iso-C15) + L-serine -> CMP + H+ + Phosphatidylserine (13-methyl-tetradecanoyl, iso-C15)  (cytosol)
   Genes: WGO_RS10230

118. isopentadecanoyl-phosphatidylserine decarboxylase, EC 4.1.1.65
   H+ + Phosphatidylserine (13-methyl-tetradecanoyl, iso-C15) -> CO2 + Phosphatidylethanolamine (13-methyl-tetradecanoyl, iso-C15)  (cytosol)
   Genes: WGO_RS00665

119. isohexadecanoyl-glycerol-3-phosphate O-acyltransferase, EC 2.3.1.15
   Glycerol 3-phosphate + H+ + fa6coa,Iso-C16:0 CoA Isohexadecanoyl-CoA -> 1-isohexadecanoyl-sn-glycerol 3-phosphate (14-methyl-pentadecanoyl, iso-C16) + CoA  (cytosol)
   Genes: (WP_001272796.1 or WGO_RS01750) or (WGO_RS07055 and WGO_RS18790)

120. isohexadecanoyl-1-acylglycerol-3-phosphate O-acyltransferase, EC 2.3.1.51
   1-isohexadecanoyl-sn-glycerol 3-phosphate (14-methyl-pentadecanoyl, iso-C16) + fa6coa,Iso-C16:0 CoA Isohexadecanoyl-CoA -> CoA + H+ + 1,2-diisohexadecanoyl-sn-glycerol 3-phosphate (14-methyl-pentadecanoyl, iso-C16)  (cytosol)
   Genes: WGO_RS07315 or WP_000965712.1

121. isohexadecanoyl-phosphatidate cytidylyltransferase, EC 2.7.7.41
   CTP + H+ + 1,2-diisohexadecanoyl-sn-glycerol 3-phosphate (14-methyl-pentadecanoyl, iso-C16) -> CDP-1,2-diisohexadecanoylglycerol (14-methyl-pentadecanoyl, iso-C16) + Diphosphate  (cytosol)
   Genes: WGO_RS16880 or WGO_RS17130 or WP_000922441.1

122. isohexadecanoyl-CDPdiacylglycerolsn-glycerol-3-phosphate 3-phosphatidyltransferase, EC 2.7.8.5
   CDP-1,2-diisohexadecanoylglycerol (14-methyl-pentadecanoyl, iso-C16) + Glycerol 3-phosphate -> CMP + H+ + Phosphatidylglycerophosphate (14-methylpentadecanoyl, iso-C16)  (cytosol)
   Genes: WP_001538881.1 or WGO_RS14120 or WGO_RS16885

123. isohexadecanoyl-Phosphatidylglycerophosphate phosphohydrolase, EC 3.1.3.27
   H2O + Phosphatidylglycerophosphate (14-methylpentadecanoyl, iso-C16) -> Phosphatidylglycerol (14-methylpentadecanoyl, iso-C16) + phosphate  (cytosol)
   Genes: (WGO_RS23535 or WP_000154044.1) or (WP_001538697.1 or WGO_RS17905)

124. isohexadecanoyl-CDPdiacylglycerol-serine O-phosphatidyltransferase, EC 2.7.8.8
   CDP-1,2-diisohexadecanoylglycerol (14-methyl-pentadecanoyl, iso-C16) + L-serine -> CMP + H+ + Phosphatidylserine (14-methyl-pentadecanoyl, iso-C16)  (cytosol)
   Genes: WGO_RS10230

125. isohexadecanoyl-phosphatidylserine decarboxylase, EC 4.1.1.65
   H+ + Phosphatidylserine (14-methyl-pentadecanoyl, iso-C16) -> CO2 + Phosphatidylethanolamine (14-methyl-pentadecanoyl, iso-C16)  (cytosol)
   Genes: WGO_RS00665

126. isoheptadecanoyl-glycerol-3-phosphate O-acyltransferase, EC 2.3.1.15
   Glycerol 3-phosphate + fa11coa, Iso-C17:0 CoA Isoheptadecanoyl-CoA -> 1-isoheptadecanoyl-sn-glycerol 3-phosphate (15-methyl-hexadecanoyl, iso-C17) + CoA  (cytosol)
   Genes: (WGO_RS01750 or WP_001272796.1) or (WGO_RS18790 and WGO_RS07055)

127. isoheptadecanoyl-1-acylglycerol-3-phosphate O-acyltransferase, EC 2.3.1.51
   1-isoheptadecanoyl-sn-glycerol 3-phosphate (15-methyl-hexadecanoyl, iso-C17) + fa11coa, Iso-C17:0 CoA Isoheptadecanoyl-CoA -> CoA + 1,2-diisoheptadecanoyl-sn-glycerol 3-phosphate (15-methyl-hexadecanoyl, iso-C17)  (cytosol)
   Genes: WGO_RS07315 or WP_000965712.1

128. isoheptadecanoyl-phosphatidate cytidylyltransferase, EC 2.7.7.41
   CTP + H+ + 1,2-diisoheptadecanoyl-sn-glycerol 3-phosphate (15-methyl-hexadecanoyl, iso-C17) -> CDP-1,2-diisoheptadecanoylglycerol (15-methyl-hexadecanoyl, iso-C17) + Diphosphate  (cytosol)
   Genes: WGO_RS17130 or WGO_RS16880 or WP_000922441.1

129. isoheptadecanoyl-CDPdiacylglycerolsn-glycerol-3-phosphate 3-phosphatidyltransferase, EC 2.7.8.5
   CDP-1,2-diisoheptadecanoylglycerol (15-methyl-hexadecanoyl, iso-C17) + Glycerol 3-phosphate -> CMP + H+ + Phosphatidylglycerophosphate (15-methyl-hexadecanoyl, iso-C17)  (cytosol)
   Genes: WGO_RS14120 or WP_001538881.1 or WGO_RS16885

130. isoheptadecanoyl-Phosphatidylglycerophosphate phosphohydrolase, EC 3.1.3.27
   H2O + Phosphatidylglycerophosphate (15-methyl-hexadecanoyl, iso-C17) -> Phosphatidylglycerol (15-methyl-hexadecanoyl, iso-C17) + phosphate  (cytosol)
   Genes: (WGO_RS23535 or WP_000154044.1) or (WGO_RS17905 or WP_001538697.1)

131. isoheptadecanoyl-CDPdiacylglycerol-serine O-phosphatidyltransferase, EC 2.7.8.8
   CDP-1,2-diisoheptadecanoylglycerol (15-methyl-hexadecanoyl, iso-C17) + L-serine -> CMP + H+ + Phosphatidylserine (15-methyl-hexadecanoyl, iso-C17)  (cytosol)
   Genes: WGO_RS10230

132. isoheptadecanoyl-phosphatidylserine decarboxylase, EC 4.1.1.65
   H+ + Phosphatidylserine (15-methyl-hexadecanoyl, iso-C17) -> CO2 + Phosphatidylethanolamine (15-methyl-hexadecanoyl, iso-C17)  (cytosol)
   Genes: WGO_RS00665

133. glycerol-3-phosphate cytidylyltransferase, EC 2.7.7.39
   CTP + Glycerol 3-phosphate + H+ -> CDPglycerol + Diphosphate  (cytosol)
   Genes: WP_001538316.1 or WGO_RS10030

134. Glycerol-3-Phosphate Dehydrogenase (NAD), EC 1.1.1.94
   Glycerol 3-phosphate + NAD+ <-> Dihydroxyacetone phosphate + H+ + NADH  (cytosol)
   Genes: WGO_RS04280 or WGO_RS04280

135. Alkaline Phosphatase, EC 3.1.3.1
   Dihydroxyacetone phosphate + H2O -> glycerone + phosphate  (cytosol)
   Genes: (WP_001538365.1 or WGO_RS23705) or WP_000114251.1

136. Acyl-CoA:glycerone-phosphate O-acyltransferase
   Acyl coenzyme A + Dihydroxyacetone phosphate <-> 1-acylglycerone 3-phosphate(2-) + CoA + H+  (cytosol)
   Genes: WP_001122785.1 or WGO_RS01925

137. glycerol-3-phosphate dehydrogenase (NADP), EC 1.1.1.94
   Glycerol 3-phosphate + NADP+ -> Dihydroxyacetone phosphate + H+ + NADPH  (cytosol)
   Genes: WGO_RS04280 or WGO_RS04280

138. glycerol-3-phosphate dehydrogenase (ubiquinone-8), EC 1.1.99.5
   Glycerol 3-phosphate + Ubiquinone-8 -> Dihydroxyacetone phosphate + Ubiquinol-8  (cytosol)
   Genes: WP_001539953.1

139. glycerol-3-phosphate dehydrogenase (menaquinone-8), EC 1.1.99.5
   Glycerol 3-phosphate + Menaquinone 8 -> Dihydroxyacetone phosphate + Menaquinol 8  (cytosol)
   Genes: WGO_RS05320 or ((WGO_RS12060 or WP_001539152.1) and WGO_RS12065)

140. glycerol-3-phosphate dehydrogenase (demethylmenaquinone-8), EC 1.1.99.5
   2-Demethylmenaquinone 8 + Glycerol 3-phosphate -> 2-Demethylmenaquinol 8 + Dihydroxyacetone phosphate  (cytosol)
   Genes: WGO_RS05320 or ((WP_001539152.1 or WGO_RS12060) and WGO_RS12065)

141. glycerol 3 phosphate dehydrogenase FAD irreversible
   FAD + Glycerol 3-phosphate -> Dihydroxyacetone phosphate + FADH2  (cytosol)
   Genes: (WP_001539152.1 or WGO_RS12060) or WGO_RS05320 or WGO_RS12065 or WP_001539953.1

142. Phosphatidylserine syntase (n-C14:0), EC 2.7.8.8
   CDP-1,2-ditetradecanoylglycerol + L-serine -> CMP + H+ + phosphatidylserine (ditetradecanoyl, n-C14:0)  (cytosol)
   Genes: WGO_RS10230

143. Phosphatidylserine decarboxylase (n-C14:0), EC 4.1.1.65
   H+ + phosphatidylserine (ditetradecanoyl, n-C14:0) -> CO2 + phosphatidylethanolamine (ditetradecanoyl, n-C14:0)  (cytosol)
   Genes: WGO_RS00665

144. N-Acyl-L-amino-acid amidohydrolase
   N-Acyl-L-amino acid + H2O <-> R total + H+ + L-2-Amino acid  (cytosol)
   Genes: WP_001277797.1

145. 6-carboxyhexanoate-CoA ligase, EC 6.2.1.14
   ATP + CoA + Pimelate -> AMP + Pimeloyl-CoA + Diphosphate  (cytosol)

146. Choline Phosphate Cytididyltransferase, EC 2.7.7.15
   choline phosphate(1-) + CTP + H+ -> CDPcholine + Diphosphate  (cytosol)
   Genes: WP_071592615.1

147. Choline-Phosphate Cytidylyltransferase, EC 2.7.7.15
   CTP + H+ + N-Trimethyl-2-aminoethylphosphonate -> CMP-N-trimethyl-2-aminoethylphosphonate + Diphosphate  (cytosol)
   Genes: WP_071592615.1

148. diacylglycerol kinase (n-C12:0), EC 2.7.1.107
   1,2-Diacyl-sn-glycerol (didodecanoyl, n-C12:0) + ATP -> ADP + H+ + 1,2-didodecanoyl-sn-glycerol 3-phosphate  (cytosol)
   Genes: WP_000002907.1 or WGO_RS01745

149. diacylglycerol kinase (n-C14:0), EC 2.7.1.107
   1,2-Diacyl-sn-glycerol (ditetradecanoyl, n-C14:0) + ATP -> ADP + H+ + 1,2-ditetradecanoyl-sn-glycerol 3-phosphate  (cytosol)
   Genes: WGO_RS01745 or WP_000002907.1

150. diacylglycerol kinase (n-C14:1), EC 2.7.1.107
   1,2-Diacyl-sn-glycerol (ditetradec-7-enoyl, n-C14:1) + ATP -> ADP + H+ + 1,2-ditetradec-7-enoyl-sn-glycerol 3-phosphate  (cytosol)
   Genes: WGO_RS01745 or WP_000002907.1

151. diacylglycerol kinase (n-C16:0), EC 2.7.1.107
   1,2-Diacyl-sn-glycerol (dihexadecanoyl, n-C16:0) + ATP -> ADP + H+ + 1,2-dihexadecanoyl-sn-glycerol 3-phosphate  (cytosol)
   Genes: WGO_RS01745 or WP_000002907.1

152. diacylglycerol kinase (n-C16:1), EC 2.7.1.107
   1,2-Diacyl-sn-glycerol (dihexadec-9-enoyl, n-C16:1) + ATP -> ADP + H+ + 1,2-dihexadec-9-enoyl-sn-glycerol 3-phosphate  (cytosol)
   Genes: WGO_RS01745 or WP_000002907.1

153. diacylglycerol kinase (n-C18:0), EC 2.7.1.107
   1,2-Diacyl-sn-glycerol (dioctadecanoyl, n-C18:0) + ATP -> ADP + H+ + 1,2-dioctadecanoyl-sn-glycerol 3-phosphate  (cytosol)
   Genes: WGO_RS01745 or WP_000002907.1

154. diacylglycerol kinase (n-C18:1), EC 2.7.1.107
   1,2-Diacyl-sn-glycerol (dioctadec-11-enoyl, n-C18:1) + ATP -> ADP + H+ + 1,2-dioctadec-11-enoyl-sn-glycerol 3-phosphate  (cytosol)
   Genes: WGO_RS01745 or WP_000002907.1

155. Ethanolamine-Phosphate Cytidylyltransferase, EC 2.7.7.14
   (2-Aminoethyl)phosphonate + CTP + H+ -> CMP-2-aminoethylphosphonate + Diphosphate  (cytosol)
   Genes: WGO_RS20820

156. Glycerophosphodiester Phosphodiesterase (Glycerophosphocholine), EC 3.1.4.2, 3.1.4.46
   sn-Glycero-3-phosphocholine + H2O -> Choline + Glycerol 3-phosphate + H+  (cytosol)
   Genes: (WGO_RS05170 or WP_000073603.1 or WP_000779092.1) or WGO_RS12075

157. Choline dehydrogenase (NADP)
   Choline + NADP+ <-> betaine aldehyde + H+ + NADPH  (cytosol)
   Genes: WGO_RS20645 or WP_001058819.1 or WGO_RS09580 or WP_000135343.1 or WGO_RS18105 or WP_001538461.1 or WGO_RS04400 or WGO_RS00145 or WGO_RS16540 or WP_001350789.1

158. Phosphatidylcholine:Sterol O-Acyltransferase, EC 2.3.1.43
   cholesterol + Phosphatidylcholine -> lysophosphatidylcholine + cholesterol ester  (cytosol)
   Genes: WP_001538483.1 or WP_000524942.1 or WGO_RS20225

159. Lysolecithin 2,3-acylmutase
   2-Acyl-Sn-Glycero-3-Phosphocholine <-> lysophosphatidylcholine  (cytosol)
   Genes: WP_000071137.1 or WGO_RS06510

160. anteisoheptadecanoyl-Diacylglycerol kinase, EC 2.7.1.107
   1,2-Dianteisoheptadecanoyl-sn-glycerol + ATP -> ADP + H+ + 1,2-dianteisoheptadecanoyl-sn-glycerol 3-phosphate (14-methyl-hexadecanoyl, anteiso-C17)  (cytosol)
   Genes: WP_000002907.1 or WGO_RS01745

161. anteisopentadecanoyl-Diacylglycerol kinase, EC 2.7.1.107
   1,2-Dianteisopentadecanoyl-sn-glycerol + ATP -> ADP + H+ + 1,2-dianteisopentadecanoyl-sn-glycerol 3-phosphate (12-methyl-tetradecanoyl, anteiso-C15)  (cytosol)
   Genes: WP_000002907.1 or WGO_RS01745

162. isoheptadecanoyl-Diacylglycerol kinase, EC 2.7.1.107
   1,2-Diisoheptadecanoyl-sn-glycerol + ATP -> ADP + H+ + 1,2-diisoheptadecanoyl-sn-glycerol 3-phosphate (15-methyl-hexadecanoyl, iso-C17)  (cytosol)
   Genes: WP_000002907.1 or WGO_RS01745

163. isohexadecanoyl-Diacylglycerol kinase, EC 2.7.1.107
   1,2-Diisohexadecanoyl-sn-glycerol + ATP -> ADP + H+ + 1,2-diisohexadecanoyl-sn-glycerol 3-phosphate (14-methyl-pentadecanoyl, iso-C16)  (cytosol)
   Genes: WGO_RS01745 or WP_000002907.1

164. isopentadecanoyl-Diacylglycerol kinase, EC 2.7.1.107
   1,2-Diisopentadecanoyl-sn-glycerol + ATP -> ADP + H+ + 1,2-diisopentadecanoyl-sn-glycerol 3-phosphate (13-methyl-tetradecanoyl, iso-C15)  (cytosol)
   Genes: WGO_RS01745 or WP_000002907.1

165. isotetradecanoyl-Diacylglycerol kinase, EC 2.7.1.107
   1,2-Diisotetradecanoyl-sn-glycerol + ATP -> ADP + H+ + 1,2-diisotetradecanoyl-sn-glycerol 3-phosphate (12-methyl-tridecanoyl, iso-C14)  (cytosol)
   Genes: WP_000002907.1 or WGO_RS01745

166. Lysophospholipase L1 (2-acylglycerophosphoethanolamine, n-C12:0), EC 3.1.1.5
   1-Acyl-sn-glycero-3-phosphoethanolamine (n-C12:0) + H2O -> laurate + sn-Glycero-3-phosphoethanolamine + H+  (cytosol)
   Genes: WGO_RS03180 or WP_000487668.1

167. Glycerophosphodiester phosphodiesterase (Glycerophosphoethanolamine), EC 3.1.4.46
   sn-Glycero-3-phosphoethanolamine + H2O -> Ethanolamine + Glycerol 3-phosphate + H+  (cytosol)
   Genes: (WP_000073603.1 or WGO_RS05170 or WP_000779092.1) or WGO_RS12075

168. Lysophospholipase L1 (2-acylglycerophosphoethanolamine, n-C14:0), EC 3.1.1.5
   1-Acyl-sn-glycero-3-phosphoethanolamine (n-C14:0) + H2O -> sn-Glycero-3-phosphoethanolamine + H+ + tetradecanoate (n-C14:0)  (cytosol)
   Genes: WGO_RS03180 or WP_000487668.1

169. Lysophospholipase L1 (2-acylglycerophosphoethanolamine, n-C14:1), EC 3.1.1.5
   1-Acyl-sn-glycero-3-phosphoethanolamine (n-C14:1) + H2O -> sn-Glycero-3-phosphoethanolamine + H+ + tetradecenoate (n-C14:1)  (cytosol)
   Genes: WGO_RS03180 or WP_000487668.1

170. Lysophospholipase L1 (2-acylglycerophosphoethanolamine, n-C16:0), EC 3.1.1.5
   1-Acyl-sn-glycero-3-phosphoethanolamine (n-C16:0) + H2O -> sn-Glycero-3-phosphoethanolamine + H+ + Hexadecanoate (n-C16:0)  (cytosol)
   Genes: WGO_RS03180 or WP_000487668.1

171. Lysophospholipase L1 (2-acylglycerophosphoethanolamine, n-C16:1), EC 3.1.1.5
   1-Acyl-sn-glycero-3-phosphoethanolamine (n-C16:1) + H2O -> sn-Glycero-3-phosphoethanolamine + H+ + Hexadecenoate (n-C16:1)  (cytosol)
   Genes: WP_000487668.1 or WGO_RS03180

172. Lysophospholipase L1 (2-acylglycerophosphoethanolamine, n-C18:0), EC 3.1.1.5
   1-Acyl-sn-glycero-3-phosphoethanolamine (n-C18:0) + H2O -> sn-Glycero-3-phosphoethanolamine + H+ + octadecanoate (n-C18:0)  (cytosol)
   Genes: WGO_RS03180 or WP_000487668.1

173. Lysophospholipase L1 (2-acylglycerophosphoethanolamine, n-C18:1), EC 3.1.1.5
   1-Acyl-sn-glycero-3-phosphoethanolamine (n-C18:1) + H2O -> sn-Glycero-3-phosphoethanolamine + H+ + octadecenoate (n-C18:1)  (cytosol)
   Genes: WGO_RS03180 or WP_000487668.1

174. Lysophospholipase L1 (2-acylglycerophosphoglycerol, n-C12:0), EC 3.1.1.5
   1-Acyl-sn-glycero-3-phosphoglycerol (n-C12:0) + H2O -> laurate + Glycerophosphoglycerol + H+  (cytosol)
   Genes: WGO_RS03180 or WP_000487668.1

175. Glycerophosphodiester phosphodiesterase (Glycerophosphoglycerol), EC 3.1.4.46
   Glycerophosphoglycerol + H2O -> Glycerol 3-phosphate + Glycerol + H+  (cytosol)
   Genes: (WP_000073603.1 or WGO_RS05170 or WP_000779092.1) or WGO_RS12075

176. Lysophospholipase L1 (2-acylglycerophosphoglycerol, n-C14:0), EC 3.1.1.5
   1-Acyl-sn-glycero-3-phosphoglycerol (n-C14:0) + H2O -> Glycerophosphoglycerol + H+ + tetradecanoate (n-C14:0)  (cytosol)
   Genes: WGO_RS03180 or WP_000487668.1

177. Lysophospholipase L1 (2-acylglycerophosphoglycerol, n-C14:1), EC 3.1.1.5
   1-Acyl-sn-glycero-3-phosphoglycerol (n-C14:1) + H2O -> Glycerophosphoglycerol + H+ + tetradecenoate (n-C14:1)  (cytosol)
   Genes: WGO_RS03180 or WP_000487668.1

178. Lysophospholipase L1 (2-acylglycerophosphoglycerol, n-C16:0), EC 3.1.1.5
   1-Acyl-sn-glycero-3-phosphoglycerol (n-C16:0) + H2O -> Glycerophosphoglycerol + H+ + Hexadecanoate (n-C16:0)  (cytosol)
   Genes: WP_000487668.1 or WGO_RS03180

179. Lysophospholipase L1 (2-acylglycerophosphoglycerol, n-C16:1), EC 3.1.1.5
   1-Acyl-sn-glycero-3-phosphoglycerol (n-C16:1) + H2O -> Glycerophosphoglycerol + H+ + Hexadecenoate (n-C16:1)  (cytosol)
   Genes: WP_000487668.1 or WGO_RS03180

180. Lysophospholipase L1 (2-acylglycerophosphoglycerol, n-C18:0), EC 3.1.1.5
   1-Acyl-sn-glycero-3-phosphoglycerol (n-C18:0) + H2O -> Glycerophosphoglycerol + H+ + octadecanoate (n-C18:0)  (cytosol)
   Genes: WGO_RS03180 or WP_000487668.1

181. Lysophospholipase L1 (2-acylglycerophosphoglycerol, n-C18:1), EC 3.1.1.5
   1-Acyl-sn-glycero-3-phosphoglycerol (n-C18:1) + H2O -> Glycerophosphoglycerol + H+ + octadecenoate (n-C18:1)  (cytosol)
   Genes: WGO_RS03180 or WP_000487668.1

182. Lysophospholipase L2 (2-acylglycerophosphotidate, n-C12:0), EC 3.1.1.5
   2-dodecanoyl-sn-glycerol 3-phosphate + H2O -> laurate + Glycerol 3-phosphate + 2 H+  (cytosol)
   Genes: WGO_RS03180 or WP_000487668.1

183. Lysophospholipase L2 (2-acylglycerophosphotidate, n-C14:0), EC 3.1.1.5
   2-tetradecanoyl-sn-glycerol 3-phosphate + H2O -> Glycerol 3-phosphate + 2 H+ + tetradecanoate (n-C14:0)  (cytosol)
   Genes: WGO_RS03180 or WP_000487668.1

184. Lysophospholipase L2 (2-acylglycerophosphotidate, n-C14:1), EC 3.1.1.5
   2-tetradec-7-enoyl-sn-glycerol 3-phosphate + H2O -> Glycerol 3-phosphate + 2 H+ + tetradecenoate (n-C14:1)  (cytosol)
   Genes: WGO_RS03180 or WP_000487668.1

185. Lysophospholipase L2 (2-acylglycerophosphotidate, n-C16:0), EC 3.1.1.5
   2-hexadecanoyl-sn-glycerol 3-phosphate + H2O -> Glycerol 3-phosphate + 2 H+ + Hexadecanoate (n-C16:0)  (cytosol)
   Genes: WGO_RS03180 or WP_000487668.1

186. Lysophospholipase L2 (2-acylglycerophosphotidate, n-C16:1), EC 3.1.1.5
   2-hexadec-9-enoyl-sn-glycerol 3-phosphate + H2O -> Glycerol 3-phosphate + 2 H+ + Hexadecenoate (n-C16:1)  (cytosol)
   Genes: WP_000487668.1 or WGO_RS03180

187. Lysophospholipase L2 (2-acylglycerophosphotidate, n-C18:0), EC 3.1.1.5
   2-octadecanoyl-sn-glycerol 3-phosphate + H2O -> Glycerol 3-phosphate + 2 H+ + octadecanoate (n-C18:0)  (cytosol)
   Genes: WP_000487668.1 or WGO_RS03180

188. Lysophospholipase L2 (2-acylglycerophosphotidate, n-C18:1), EC 3.1.1.5
   2-octadec-11-enoyl-sn-glycerol 3-phosphate + H2O -> Glycerol 3-phosphate + 2 H+ + octadecenoate (n-C18:1)  (cytosol)
   Genes: WP_000487668.1 or WGO_RS03180

189. Lysophospholipase L2 (2-acylglycerophosphoethanolamine, n-C12:0), EC 3.1.1.5
   2-Acyl-sn-glycero-3-phosphoethanolamine (n-C12:0) + H2O -> laurate + sn-Glycero-3-phosphoethanolamine + H+  (cytosol)
   Genes: WGO_RS03180 or WP_000487668.1

190. Lysophospholipase L2 (2-acylglycerophosphoethanolamine, n-C14:0), EC 3.1.1.5
   2-Acyl-sn-glycero-3-phosphoethanolamine (n-C14:0) + H2O -> sn-Glycero-3-phosphoethanolamine + H+ + tetradecanoate (n-C14:0)  (cytosol)
   Genes: WP_000487668.1 or WGO_RS03180

191. Lysophospholipase L2 (2-acylglycerophosphoethanolamine, n-C14:1), EC 3.1.1.5
   2-Acyl-sn-glycero-3-phosphoethanolamine (n-C14:1) + H2O -> sn-Glycero-3-phosphoethanolamine + H+ + tetradecenoate (n-C14:1)  (cytosol)
   Genes: WP_000487668.1 or WGO_RS03180

192. Lysophospholipase L2 (2-acylglycerophosphoethanolamine, n-C16:0), EC 3.1.1.5
   2-Acyl-sn-glycero-3-phosphoethanolamine (n-C16:0) + H2O -> sn-Glycero-3-phosphoethanolamine + H+ + Hexadecanoate (n-C16:0)  (cytosol)
   Genes: WP_000487668.1 or WGO_RS03180

193. Lysophospholipase L2 (2-acylglycerophosphoethanolamine, n-C16:1), EC 3.1.1.5
   2-Acyl-sn-glycero-3-phosphoethanolamine (n-C16:1) + H2O -> sn-Glycero-3-phosphoethanolamine + H+ + Hexadecenoate (n-C16:1)  (cytosol)
   Genes: WGO_RS03180 or WP_000487668.1

194. Lysophospholipase L2 (2-acylglycerophosphoethanolamine, n-C18:0), EC 3.1.1.5
   2-Acyl-sn-glycero-3-phosphoethanolamine (n-C18:0) + H2O -> sn-Glycero-3-phosphoethanolamine + H+ + octadecanoate (n-C18:0)  (cytosol)
   Genes: WGO_RS03180 or WP_000487668.1

195. Lysophospholipase L2 (2-acylglycerophosphoethanolamine, n-C18:1), EC 3.1.1.5
   2-Acyl-sn-glycero-3-phosphoethanolamine (n-C18:1) + H2O -> sn-Glycero-3-phosphoethanolamine + H+ + octadecenoate (n-C18:1)  (cytosol)
   Genes: WGO_RS03180 or WP_000487668.1

196. Lysophospholipase L2 (2-acylglycerophosphoglycerol, n-C12:0), EC 3.1.1.5
   2-Acyl-sn-glycero-3-phosphoglycerol (n-C12:0) + H2O -> laurate + Glycerophosphoglycerol + H+  (cytosol)
   Genes: WGO_RS03180 or WP_000487668.1

197. Lysophospholipase L2 (2-acylglycerophosphoglycerol, n-C14:0), EC 3.1.1.5
   2-Acyl-sn-glycero-3-phosphoglycerol (n-C14:0) + H2O -> Glycerophosphoglycerol + H+ + tetradecanoate (n-C14:0)  (cytosol)
   Genes: WGO_RS03180 or WP_000487668.1

198. Lysophospholipase L2 (2-acylglycerophosphoglycerol, n-C14:1), EC 3.1.1.5
   2-Acyl-sn-glycero-3-phosphoglycerol (n-C14:1) + H2O -> Glycerophosphoglycerol + H+ + tetradecenoate (n-C14:1)  (cytosol)
   Genes: WP_000487668.1 or WGO_RS03180

199. Lysophospholipase L2 (2-acylglycerophosphoglycerol, n-C16:0), EC 3.1.1.5
   2-Acyl-sn-glycero-3-phosphoglycerol (n-C16:0) + H2O -> Glycerophosphoglycerol + H+ + Hexadecanoate (n-C16:0)  (cytosol)
   Genes: WP_000487668.1 or WGO_RS03180

200. Lysophospholipase L2 (2-acylglycerophosphoglycerol, n-C16:1), EC 3.1.1.5
   2-Acyl-sn-glycero-3-phosphoglycerol (n-C16:1) + H2O -> Glycerophosphoglycerol + H+ + Hexadecenoate (n-C16:1)  (cytosol)
   Genes: WP_000487668.1 or WGO_RS03180

201. Lysophospholipase L2 (2-acylglycerophosphoglycerol, n-C18:0), EC 3.1.1.5
   2-Acyl-sn-glycero-3-phosphoglycerol (n-C18:0) + H2O -> Glycerophosphoglycerol + H+ + octadecanoate (n-C18:0)  (cytosol)
   Genes: WP_000487668.1 or WGO_RS03180

202. Lysophospholipase L2 (2-acylglycerophosphoglycerol, n-C18:1), EC 3.1.1.5
   2-Acyl-sn-glycero-3-phosphoglycerol (n-C18:1) + H2O -> Glycerophosphoglycerol + H+ + octadecenoate (n-C18:1)  (cytosol)
   Genes: WGO_RS03180 or WP_000487668.1

203. Serine-phosphoethanolamine ethanolaminephosphohydrolase
   H2O + Serine phosphoethanolamine <-> O-phosphonatoethanaminium(1-) + H+ + L-serine  (cytosol)
   Genes: WGO_RS07175

204. Phosphoethanolamine Cytidyltransferase, EC 2.7.7.14
   CTP + O-phosphonatoethanaminium(1-) + H+ -> CDP-ethanolamine(1-) + Diphosphate  (cytosol)
   Genes: WGO_RS20820

205. Alkyl Acylglycerol Phosphoethanolamine Transferase
   1-alkyl 2-acylglycerol + CDP-ethanolamine(1-) + H+ -> 1-alkyl 2-acylglycerol 3-phosphoethanolamine + CMP + H2O  (cytosol)
   Genes: WGO_RS24180 or WP_000964131.1

206. S-Adenosyl-L-Methionine:Ethanolamine-Phosphate N-Methyltransferase, EC 2.1.1.103
   S-Adenosyl-L-methionine + O-phosphonatoethanaminium(1-) <-> N-methylethanolaminium phosphate(1-) + S-Adenosyl-L-homocysteine + H+  (cytosol)
   Genes: WP_000139090.1

207. CTP:N-methylethanolamine-phosphate cytidylyltransferase
   N-methylethanolaminium phosphate(1-) + CTP + H+ <-> CDP-N-methylethanolamine + Diphosphate  (cytosol)
   Genes: WP_001539454.1 or WGO_RS08880